Exchange/demand reaction in an organism or community that the file does not name
Subsystem of MegaModel for ASV00362;seqs=60408;samples=206 from 1 members (ModelSEED/MicrobiomeNotebooks), a genome-scale metabolic model of an organism or community that the file does not name. It holds 103 reactions and 108 genes.
The model file names no subsystems; reactions are grouped by the subsystem or pathway that their identifiers have in BiGG, VMH, KEGG or MetaCyc, so a group may be only a fragment of its pathway.

reaction | equation | compartment | EC | gene rule | PMID
Demand for ATP, Cytosolic | ATP + H2O -> ADP + H+ + phosphate | cytosol | - | - | -
DNA replication | -> DNA replication | cytosol | - | Guyana_massiliensis_LF_3.RAST.CDS.2792 and Guyana_massiliensis_LF_3.RAST.CDS.681 and Guyana_massiliensis_LF_3.RAST.CDS.2645 and Guyana_massiliensis_LF_3.RAST.CDS.2040 and Guyana_massiliensis_LF_3.RAST.CDS.2779 and Guyana_massiliensis_LF_3.RAST.CDS.1917 and Guyana_massiliensis_LF_3.RAST.CDS.2135 and Guyana_massiliensis_LF_3.RAST.CDS.1553 and Guyana_massiliensis_LF_3.RAST.CDS.588 and Guyana_massiliensis_LF_3.RAST.CDS.189 and Guyana_massiliensis_LF_3.RAST.CDS.2784 and unknown gene and (Guyana_massiliensis_LF_3.RAST.CDS.1529 or Guyana_massiliensis_LF_3.RAST.CDS.1862 or Guyana_massiliensis_LF_3.RAST.CDS.2045) and Guyana_massiliensis_LF_3.RAST.CDS.2134 and (Guyana_massiliensis_LF_3.RAST.CDS.2118 or Guyana_massiliensis_LF_3.RAST.CDS.993) and Guyana_massiliensis_LF_3.RAST.CDS.2789 and Guyana_massiliensis_LF_3.RAST.CDS.2780 and unknown gene and Guyana_massiliensis_LF_3.RAST.CDS.1463 and Guyana_massiliensis_LF_3.RAST.CDS.1464 and Guyana_massiliensis_LF_3.RAST.CDS.2783 and Guyana_massiliensis_LF_3.RAST.CDS.1918 and Guyana_massiliensis_LF_3.RAST.CDS.1540 | -
Protein biosynthesis | -> Protein biosynthesis | cytosol | - | (Guyana_massiliensis_LF_3.RAST.CDS.1510 or Guyana_massiliensis_LF_3.RAST.CDS.2325) and Guyana_massiliensis_LF_3.RAST.CDS.1029 and Guyana_massiliensis_LF_3.RAST.CDS.984 and Guyana_massiliensis_LF_3.RAST.CDS.912 and Guyana_massiliensis_LF_3.RAST.CDS.1549 and Guyana_massiliensis_LF_3.RAST.CDS.965 and unknown gene and Guyana_massiliensis_LF_3.RAST.CDS.1778 and Guyana_massiliensis_LF_3.RAST.CDS.976 and Guyana_massiliensis_LF_3.RAST.CDS.671 and Guyana_massiliensis_LF_3.RAST.CDS.967 and Guyana_massiliensis_LF_3.RAST.CDS.914 and Guyana_massiliensis_LF_3.RAST.CDS.974 and Guyana_massiliensis_LF_3.RAST.CDS.2883 and Guyana_massiliensis_LF_3.RAST.CDS.966 and Guyana_massiliensis_LF_3.RAST.CDS.959 and Guyana_massiliensis_LF_3.RAST.CDS.359 and Guyana_massiliensis_LF_3.RAST.CDS.2894 and Guyana_massiliensis_LF_3.RAST.CDS.1594 and Guyana_massiliensis_LF_3.RAST.CDS.689 and Guyana_massiliensis_LF_3.RAST.CDS.1922 and Guyana_massiliensis_LF_3.RAST.CDS.913 and Guyana_massiliensis_LF_3.RAST.CDS.960 and Guyana_massiliensis_LF_3.RAST.CDS.975 and Guyana_massiliensis_LF_3.RAST.CDS.1595 and Guyana_massiliensis_LF_3.RAST.CDS.2384 and Guyana_massiliensis_LF_3.RAST.CDS.957 and Guyana_massiliensis_LF_3.RAST.CDS.815 and unknown gene and Guyana_massiliensis_LF_3.RAST.CDS.981 and Guyana_massiliensis_LF_3.RAST.CDS.1830 and Guyana_massiliensis_LF_3.RAST.CDS.1196 and Guyana_massiliensis_LF_3.RAST.CDS.168 and Guyana_massiliensis_LF_3.RAST.CDS.972 and Guyana_massiliensis_LF_3.RAST.CDS.1545 and Guyana_massiliensis_LF_3.RAST.CDS.1586 and Guyana_massiliensis_LF_3.RAST.CDS.806 and Guyana_massiliensis_LF_3.RAST.CDS.427 and Guyana_massiliensis_LF_3.RAST.CDS.956 and (Guyana_massiliensis_LF_3.RAST.CDS.2060 or Guyana_massiliensis_LF_3.RAST.CDS.2062) and Guyana_massiliensis_LF_3.RAST.CDS.169 and Guyana_massiliensis_LF_3.RAST.CDS.901 and Guyana_massiliensis_LF_3.RAST.CDS.958 and Guyana_massiliensis_LF_3.RAST.CDS.964 and Guyana_massiliensis_LF_3.RAST.CDS.2778 and Guyana_massiliensis_LF_3.RAST.CDS.961 and unknown gene and Guyana_massiliensis_LF_3.RAST.CDS.1767 and Guyana_massiliensis_LF_3.RAST.CDS.2539 and unknown gene and Guyana_massiliensis_LF_3.RAST.CDS.700 and Guyana_massiliensis_LF_3.RAST.CDS.2191 and Guyana_massiliensis_LF_3.RAST.CDS.982 and Guyana_massiliensis_LF_3.RAST.CDS.968 and Guyana_massiliensis_LF_3.RAST.CDS.1537 and Guyana_massiliensis_LF_3.RAST.CDS.2313 and unknown gene and Guyana_massiliensis_LF_3.RAST.CDS.2786 and Guyana_massiliensis_LF_3.RAST.CDS.970 and Guyana_massiliensis_LF_3.RAST.CDS.687 and Guyana_massiliensis_LF_3.RAST.CDS.385 and Guyana_massiliensis_LF_3.RAST.CDS.973 and Guyana_massiliensis_LF_3.RAST.CDS.2870 and Guyana_massiliensis_LF_3.RAST.CDS.962 and Guyana_massiliensis_LF_3.RAST.CDS.980 and Guyana_massiliensis_LF_3.RAST.CDS.2797 and Guyana_massiliensis_LF_3.RAST.CDS.2385 and Guyana_massiliensis_LF_3.RAST.CDS.2329 and Guyana_massiliensis_LF_3.RAST.CDS.2646 and unknown gene and Guyana_massiliensis_LF_3.RAST.CDS.969 and Guyana_massiliensis_LF_3.RAST.CDS.963 and Guyana_massiliensis_LF_3.RAST.CDS.814 and Guyana_massiliensis_LF_3.RAST.CDS.2644 and Guyana_massiliensis_LF_3.RAST.CDS.1834 and Guyana_massiliensis_LF_3.RAST.CDS.971 and Guyana_massiliensis_LF_3.RAST.CDS.902 | -
RNA transcription | -> RNA transcription | cytosol | - | unknown gene and Guyana_massiliensis_LF_3.RAST.CDS.1684 and Guyana_massiliensis_LF_3.RAST.CDS.908 and Guyana_massiliensis_LF_3.RAST.CDS.2777 and Guyana_massiliensis_LF_3.RAST.CDS.1546 and unknown gene and Guyana_massiliensis_LF_3.RAST.CDS.1953 and Guyana_massiliensis_LF_3.RAST.CDS.1989 and Guyana_massiliensis_LF_3.RAST.CDS.1527 and Guyana_massiliensis_LF_3.RAST.CDS.909 and Guyana_massiliensis_LF_3.RAST.CDS.587 and Guyana_massiliensis_LF_3.RAST.CDS.983 and Guyana_massiliensis_LF_3.RAST.CDS.951 | -
Boundary reactions, cytosol, leaves the system: 4-Hydroxy-benzyl alcohol; 5-deoxyribose; Hydroquinone.
Boundary reactions, cytosol, both ways: 4,5-dihydroxy-2,3-pentanedione; Produced biomass; Peptidoglycan polymer (n-1 subunits).
Boundary reactions, extracellular space, both ways: meso-2,6-Diaminoheptanedioate; Acetaldehyde; N-acetyl-D-glucosamine; L-alanine; L-alanyl-L-aspartate; L-alanyl-L-glutamine; L-alanyl-L-glutamate; L-alanylglycine; L-alanyl-L-histidine; L-alanyl-L-leucine; L-alanyl-L-threonine; Arbutin; Biotin; calcium(2+); Cadmium; cellobiose; L-cysteinylglycine; Chloride; Carbon dioxide; Co2+; chromate; Cu2+; 2-deoxy-D-ribose; Ethanol; Fe2+; Fe3+; Folate; Formate; D-Fructose; D-Galactose; galactitol; D-Glucosamine; D-glucose; L-glutamine; L-glutamate; Glycyl-L-asparagine; Glycyl-L-aspartate; Glycerol 3-phosphate; Gly-Cys; Glycyl-L-glutamine; Glycyl-L-glutamate; Glycylleucine; Glycyl-L-methionine; Glycylphenylalanine; Glycylproline; Glycyl-L-tyrosine; proton; Water; Hg2+; Hypoxanthine; L-isoleucine; potassium; D-lactate; L-lactate; L-leucine; Maltose; D-Mannose; D-Methionine; L-methionine; L-methionyl-L-alanine; L-methionine-R-sulfoxide; L-Methionine Sulfoxide; magnesium; Mn2+; D-Mannitol; Menaquinone 7; Sodium; Ammonium; NMN; O2; Lead; L-phenylalanine; Protoheme; hydrogenphosphate; (R)-Pantothenate; Putrescine; D-ribose; Riboflavin; Salicin; D-glucitol; L-serine; Siroheme; sulfate; Spermidine; Stachyose; Succinate; Sucrose; Thiamin; Trehalose; L-tyrosine; L-valine; Xanthine; Zinc.